A KEGG organism pathway
Organism: Citrobacter sp. CRE-46 (Prokaryotes > Bacteria > Enterobacteria > Citrobacter)
The steps and any description are KEGG's general ones. This genome's genes are matched to them by orthology.
Only part of this genome's gene assignments is listed here.

Reactions
  Malonyl-CoA + Acyl-carrier protein => Malonyl-[acyl-carrier protein]. Malonyl-CoA + Acyl-carrier protein <=> CoA + Malonyl-[acyl-carrier protein] (R01626, EC 2.3.1.39). Catalysed by [acyl-carrier-protein] S-malonyltransferase: fabD (AN232_20190).
  Apo-[acyl-carrier protein] => Acyl-carrier protein. CoA + Apo-[acyl-carrier protein] <=> Adenosine 3',5'-bisphosphate + Acyl-carrier protein (R01625, EC 2.7.8.7). Catalysed by holo-[acyl-carrier protein] synthase: acpS (AN232_10755); enterobactin synthetase component D / holo-[acyl-carrier protein] synthase: AN232_23415.

This pathway is Mycolic acid biosynthesis - Citrobacter sp. CRE-46.
KEGG pathway cie00074
Class: Metabolism > Lipid metabolism

Mycolic acids are alpha-alkyl, beta-hydroxy long-chain fatty acids, which are essential components of the cell walls of mycobacteria and related bacteria such as Nocardia and Rhodococcus. The structures of mycolic acids are composed of a meromycolic chain and an alpha-branch. Functional groups and carbon chain lengths vary depending on the genus, species and strain levels of bacteria. Corynebacteria also synthesize mycolic acids, called corynomycolic acids, which are shorter and less modified than mycobacterial mycolic acids. In mycobacteria, the biosynthetic pathway starts with de novo synthesis and elongation of fatty acids by FAS I and FAS II, respectively. FAS II products undergo further elongation, desaturation and modification to produce meromycolic acids, while carboxylation of very-long-chain acyl-CoA further elongated by FAS I yields carboxyacyl-CoA (alpha-branch). Mycolic beta-ketoester formed by condensation of the activated meromycolic chain and the carboxylated acyl chain, upon reduction, leads to the mature mycolate, TMM (trehalose monomycolate). Mycolyltransferase (Ag85) then catalyzes the transfer of a mycolate from TMM to the cell wall arabinogalactan and to other TMMs to form mAGP and TDM (trehalose dimycolate), respectively.
